SRR9275203.asm1 (Gibbons-Lab/2021_microbiome_course_data): Methylglyoxal Metabolism
Organism: an organism or community that the file does not name
4 reactions and 6 genes.
The model file names no subsystems; reactions are grouped by the subsystem or pathway that their identifiers have in BiGG, VMH, KEGG or MetaCyc, so a group may be only a fragment of its pathway.

reaction | equation | compartment | EC | gene rule | PMID
Methylglyoxal synthase | Dihydroxyacetone phosphate → Methylglyoxal + Phosphate | cytosol | 4.2.3.3 | k141_30_134 (can also be spontaneous) | -
Aldose reductase (methylglyoxal) | H+ + Methylglyoxal + NADPH → Acetol cytosol + NADP+ | cytosol | 1.1.1.- | k141_27_107 or k141_40_18 or k141_52_203 or k141_74_112 | -
D-Lactaldehyde:NAD+ 1-oxidoreductase | H+ + Methylglyoxal + NADH → D-Lactaldehyde + NAD+ | cytosol | 1.1.1.78, 1.1.1.79 | k141_27_107 or k141_52_203 | -
Lacaldehyde reductase (R-propane-1,2-diol forming) | H+ + D-Lactaldehyde + NADH ⇌ (R)-Propane-1,2-diol + NAD+ | cytosol | 1.1.1.77 | k141_38_272 or k141_52_203 | -